2702.329 (emmamglass/bacterialvaginosis_interactions): Amino sugar and nucleotide sugar metabolism
Organism: Gardnerella vaginalis
12 reactions and 13 genes.
The model file names no subsystems; reactions are grouped by the subsystem or pathway that their identifiers have in BiGG, VMH, KEGG or MetaCyc, so a group may be only a fragment of its pathway.
Identifiers like air:NCTC12972_01135 are KEGG genes, often of other species, which seem to stand in for this genome's matching genes.

1. chitobiose N-acetylglucosaminohydrolase (rxn15005_c), EC 3.2.1.52
   H2O + Chitobiose <-> 2 N-Acetyl-beta-D-glucosamine  (cytosol)
   Genes: air:NCTC12972_01135 or vig:BKP57_05100 or gdj:Gdia_1396 or acel:acsn021_26320

2. Udp-4-Deoxy-4-Formamido-L-Arabinose:Undecaprenyl-Phosphate 4-Deoxy-4-Formamido-L-Arabinosyltransferase (rxn07476_c), EC 2.4.2.-, 2.7.8.30
   UDP-L-Ara4FN + H+ + Undecaprenylphosphate <-> Undecaprenyl phosphate alpha-L-Ara4FN + UDP  (cytosol)
   Genes: pmai:CF386_10915

3. UDP-N-acetylmuramate:NADP+ oxidoreductase (rxn02285_c), EC 1.1.1.158, 1.3.1.98
   NADP + UDP-MurNAc <-> NADPH + H+ + UDP-N-acetylglucosamine enolpyruvate  (cytosol)
   Genes: gvh:HMPREF9231_0227

4. UDP-N-acetylmuramate:NADP+ oxidoreductase (rxn02284_c), EC 1.1.1.158, 1.3.1.98
   UDP-MurNAc + NAD <-> NADH + H+ + UDP-N-acetylglucosamine enolpyruvate  (cytosol)
   Genes: gvh:HMPREF9231_0227

5. Udp-N-Acetylglucosamine Diphosphorylase (rxn30068_c), EC 2.7.7.23
   N-Acetyl-D-glucosamine1-phosphate + UTP <-> UDP-N-acetylglucosamine + PPi  (cytosol)
   Genes: gvg:HMPREF0421_20975

6. Phosphoenolpyruvate:Udp-N-Acetyl-D-Glucosamine 1-Carboxyvinyl-Transferase (rxn00461_c), EC 2.5.1.7
   UDP-N-acetylglucosamine + Phosphoenolpyruvate -> UDP-N-acetylglucosamine enolpyruvate + Phosphate  (cytosol)
   Genes: gvh:HMPREF9231_1225

7. Glucosamine-1-Phosphate N-Acetyltransferase (rxn30020_c), EC 2.3.1.157
   D-Glucosamine1-phosphate + Acetyl-CoA -> CoA + H+ + N-Acetyl-D-glucosamine1-phosphate  (cytosol)
   Genes: gvg:HMPREF0421_20975

8. Glucosamine-Phosphate N-Acetyltransferase (rxn33205_c), EC 2.3.1.4
   Acetyl-CoA + D-Glucosamine phosphate -> N-Acetyl-D-glucosamine 6-phosphate + CoA + H+  (cytosol)
   Genes: taa:NMY3_00921

9. N-Acetyl-D-glucosamine-6-phosphate amidohydrolase (rxn01484_c), EC 3.5.1.25
   H2O + N-Acetyl-D-glucosamine 6-phosphate <-> Acetate + D-Glucosamine phosphate  (cytosol)
   Genes: gvg:HMPREF0421_20182

10. Phosphoglucosamine Mutase (rxn32450_c), EC 5.4.2.10
   D-Glucosamine phosphate <-> D-Glucosamine1-phosphate  (cytosol)
   Genes: gvg:HMPREF0421_20430

11. D-Glucosamine-6-Phosphate Aminohydrolase (Ketol Isomerizing) (rxn15061_c), EC 3.5.99.6
   H2O + D-Glucosamine phosphate <-> NH3 + 6-O-phosphonato-beta-D-fructofuranose  (cytosol)
   Genes: gvh:HMPREF9231_0060

12. N-Acetyl-D-glucosamine 6-phosphate 2-epimerase (rxn01506_c), EC 5.1.3.9
   N-Acetyl-D-glucosamine 6-phosphate <-> N-Acetylmannosamine 6-phosphate  (cytosol)
   Genes: gvg:HMPREF0421_20175